# Microbial metabolism in diverse environments - Janthinobacterium lividum (part 2 of 2)
KEGG pathway jlv01120
Organism: Janthinobacterium lividum (Prokaryotes > Bacteria > Betaproteobacteria > Janthinobacterium)
Genes are placed on KEGG's reference pathway by orthology. The organism may not use every step.

Further reactions
L-Glutamate <=> L-Glutamine. 2 L-Glutamate + NADP+ <=> L-Glutamine + 2-Oxoglutarate + NADPH + H+ (R00114, EC 1.4.1.13). Catalysed by glutamate synthase (NADPH) large chain: G3257_00630; glutamate synthase (NADPH) small chain: G3257_00625.
L-Glutamate <=> 2-Oxoglutarate. L-Glutamate + NAD+ + H2O <=> 2-Oxoglutarate + Ammonia + NADH + H+ (R00243, EC 1.4.1.2, 1.4.1.3). Catalysed by glutamate dehydrogenase (NAD(P)+): G3257_27270; glutamate dehydrogenase: G3257_27900.
2-Oxoglutarate <=> Succinyl-CoA. 2-Oxoglutarate + CoA + NAD+ <=> Succinyl-CoA + CO2 + NADH + H+ (R08549, EC 1.2.1.105). Catalysed by 2-oxoglutarate dehydrogenase E1 component: G3257_22075; dihydrolipoyl dehydrogenase: G3257_00460, lpdA; 2-oxoglutarate dehydrogenase E2 component (dihydrolipoamide succinyltransferase): odhB (G3257_22070).
L-Glutamate <=> L-Glutamyl-tRNA(Glu). tRNA(Glu) + L-Glutamate + ATP <=> L-Glutamyl-tRNA(Glu) + Diphosphate + AMP (R05578, EC 6.1.1.17). Catalysed by glutamyl-tRNA synthetase: G3257_10835.
L-Glutamyl-tRNA(Glu) <=> (S)-4-Amino-5-oxopentanoate. L-Glutamyl-tRNA(Glu) + NADPH + H+ <=> (S)-4-Amino-5-oxopentanoate + tRNA(Glu) + NADP+ (R04109, EC 1.2.1.70). Catalysed by glutamyl-tRNA reductase: G3257_01975.
(S)-4-Amino-5-oxopentanoate <=> 5-Aminolevulinate. 5-Aminolevulinate <=> (S)-4-Amino-5-oxopentanoate (R02272, EC 5.4.3.8). Catalysed by glutamate-1-semialdehyde 2,1-aminomutase: hemL (G3257_25695).
5-Aminolevulinate <=> Porphobilinogen. 2 5-Aminolevulinate <=> Porphobilinogen + 2 H2O (R00036, EC 4.2.1.24). Catalysed by porphobilinogen synthase: hemB (G3257_17255).
Porphobilinogen <=> Hydroxymethylbilane. 4 Porphobilinogen + H2O <=> Hydroxymethylbilane + 4 Ammonia (R00084, EC 2.5.1.61). Catalysed by hydroxymethylbilane synthase: hemC (G3257_10265).
Hydroxymethylbilane <=> Uroporphyrinogen III. Hydroxymethylbilane <=> Uroporphyrinogen III + H2O (R03165, EC 4.2.1.75). Catalysed by uroporphyrinogen-III synthase: G3257_10270.
Uroporphyrinogen III <=> Precorrin 2. 2 S-Adenosyl-L-methionine + Uroporphyrinogen III <=> 2 S-Adenosyl-L-homocysteine + Precorrin 2 (R03194, EC 2.1.1.107). Catalysed by uroporphyrin-III C-methyltransferase: cobA (G3257_08605), cobA (G3257_13030); uroporphyrin-III C-methyltransferase: G3257_10275.
Isocitrate <=> Glyoxylate. Isocitrate <=> Succinate + Glyoxylate (R00479, EC 4.1.3.1). Catalysed by isocitrate/methylisocitrate lyase: G3257_06905.
3-Phospho-D-glycerate <=> 3-Phosphonooxypyruvate. 3-Phospho-D-glycerate + NAD+ <=> 3-Phosphonooxypyruvate + NADH + H+ (R01513, EC 1.1.1.95). Catalysed by D-3-phosphoglycerate dehydrogenase / 2-oxoglutarate reductase: G3257_00260.
Glycerone phosphate <=> Methylglyoxal. Glycerone phosphate <=> Methylglyoxal + Orthophosphate (R01016, EC 4.2.3.3). Catalysed by methylglyoxal synthase: G3257_24755.
D-Fructose 6-phosphate <=> D-Fructose 1,6-bisphosphate. Diphosphate + D-Fructose 6-phosphate <=> Orthophosphate + D-Fructose 1,6-bisphosphate (R00764, EC 2.7.1.90). Catalysed by ATP-dependent phosphofructokinase / diphosphate-dependent phosphofructokinase: G3257_27000.
D-Ribose 5-phosphate <=> 5-Phospho-alpha-D-ribose 1-diphosphate. ATP + D-Ribose 5-phosphate <=> AMP + 5-Phospho-alpha-D-ribose 1-diphosphate (R01049, EC 2.7.6.1). Catalysed by ribose-phosphate pyrophosphokinase: G3257_03405.
L-Serine <=> O-Acetyl-L-serine. L-Serine + Acetyl-CoA <=> O-Acetyl-L-serine + CoA (R00586, EC 2.3.1.30). Catalysed by serine O-acetyltransferase: G3257_04085, G3257_08305, cysE (G3257_11255), G3257_12065, cysE (G3257_19225), G3257_24930.
Hydrogen sulfide + O-Acetyl-L-serine <=> Acetate + L-Cysteine. O-Acetyl-L-serine + Hydrogen sulfide <=> L-Cysteine + Acetate (R00897, EC 2.5.1.47). Catalysed by cysteine synthase: cysK (G3257_26790).
L-Serine <=> 5,10-Methylenetetrahydromethanopterin. L-Serine + 5,6,7,8-Tetrahydromethanopterin <=> 5,10-Methylenetetrahydromethanopterin + Glycine + H2O (R09099, EC 2.1.2.1). Catalysed by glycine hydroxymethyltransferase: G3257_09075.
2-Phospho-D-glycerate <=> 3-Phospho-D-glycerate (R01518, EC 5.4.2.11). Catalysed by 2,3-bisphosphoglycerate-dependent phosphoglycerate mutase: gpmA (G3257_02510); 2,3-bisphosphoglycerate-dependent phosphoglycerate mutase: G3257_05135.
alpha-D-Glucose 6-phosphate <=> beta-D-Fructose 6-phosphate (R02740, EC 5.3.1.9). Catalysed by glucose-6-phosphate isomerase: pgi.
Homogentisate <=> 4-Maleylacetoacetate. Homogentisate + Oxygen <=> 4-Maleylacetoacetate (R02519, EC 1.13.11.5). Catalysed by homogentisate 1,2-dioxygenase: G3257_17215.
4-Maleylacetoacetate <=> 4-Fumarylacetoacetate (R03181, EC 5.2.1.2). Catalysed by maleylacetoacetate isomerase: maiA (G3257_21580).
3-Fumarylpyruvate <=> Fumarate + Pyruvate. 3-Fumarylpyruvate + H2O <=> Fumarate + Pyruvate (R01085, EC 3.7.1.20). Catalysed by fumarylpyruvate hydrolase: G3257_25415.
4-Hydroxybenzoate <=> Phenol. 4-Hydroxybenzoate <=> Phenol + CO2 (R01238, EC 4.1.1.61). Catalysed by flavin prenyltransferase: G3257_00730.
Formate <=> CO2. Formate + NAD+ <=> H+ + CO2 + NADH (R00519, EC 1.17.1.9). Catalysed by formate dehydrogenase major subunit: fdnG (G3257_20455); formate dehydrogenase iron-sulfur subunit: fdxH (G3257_20450); formate dehydrogenase subunit gamma: G3257_20445.
S-(Hydroxymethyl)glutathione <=> S-Formylglutathione. S-(Hydroxymethyl)glutathione + NAD+ <=> S-Formylglutathione + NADH + H+ (R06983, EC 1.1.1.284). Catalysed by S-(hydroxymethyl)glutathione dehydrogenase / alcohol dehydrogenase: G3257_04310, G3257_05255.
S-Formylglutathione <=> Formate. S-Formylglutathione + H2O <=> Formate + Glutathione (R00527, EC 3.1.2.12). Catalysed by S-formylglutathione hydrolase: fghA (G3257_12230).
D-Gluconic acid <=> 6-Phospho-D-gluconate. ATP + D-Gluconic acid <=> ADP + 6-Phospho-D-gluconate (R01737, EC 2.7.1.12). Catalysed by gluconokinase: G3257_12185.
D-Gluconic acid <=> 2-Keto-D-gluconic acid. D-Gluconic acid + NADP+ <=> 2-Keto-D-gluconic acid + NADPH + H+ (R01739, EC 1.1.1.215). Catalysed by glyoxylate/hydroxypyruvate/2-ketogluconate reductase: G3257_18370.
D-Gluconic acid <=> 2-Keto-D-gluconic acid. D-Gluconic acid + FAD <=> 2-Keto-D-gluconic acid + FADH2 (R01741, EC 1.1.99.3). Catalysed by gluconate 2-dehydrogenase alpha chain: G3257_28295; gluconate 2-dehydrogenase gamma chain: G3257_28300; gluconate 2-dehydrogenase (acceptor) , cytochrome c subunit: G3257_28290.
L-Aspartate 4-semialdehyde <=> (2S,4S)-4-Hydroxy-2,3,4,5-tetrahydrodipicolinate. L-Aspartate 4-semialdehyde + Pyruvate <=> (2S,4S)-4-Hydroxy-2,3,4,5-tetrahydrodipicolinate + H2O (R10147, EC 4.3.3.7). Catalysed by 4-hydroxy-tetrahydrodipicolinate synthase: G3257_22970, dapA (G3257_26030).
Pimeloyl-CoA <=> 6-Carboxyhex-2-enoyl-CoA. Pimeloyl-CoA + NAD+ <=> 6-Carboxyhex-2-enoyl-CoA + NADH + H+ (R05311, EC 1.3.1.62). Catalysed by pimeloyl-CoA dehydrogenase large subunit: G3257_18795; pimeloyl-CoA dehydrogenase small subunit: G3257_18790.
3-Hydroxypimeloyl-CoA <=> 3-Oxopimeloyl-CoA. 3-Hydroxypimeloyl-CoA + NAD+ <=> 3-Oxopimeloyl-CoA + NADH + H+ (R05305, EC 1.1.1.35). Catalysed by 3-hydroxyacyl-CoA dehydrogenase: G3257_03780, G3257_16550.
3-Oxopimeloyl-CoA <=> Glutaryl-CoA. 3-Oxopimeloyl-CoA + CoA <=> Glutaryl-CoA + Acetyl-CoA (R05586, EC 2.3.1.16). Catalysed by acetyl-CoA acyltransferase: G3257_03790, G3257_16510.
Xanthine <=> Urate. Xanthine + NAD+ + H2O <=> Urate + NADH + H+ (R02103, EC 1.17.1.4). Catalysed by xanthine dehydrogenase YagR molybdenum-binding subunit: G3257_14570; xanthine dehydrogenase YagS FAD-binding subunit: G3257_14565; xanthine dehydrogenase small subunit: xdhA (G3257_06075); xanthine dehydrogenase large subunit: xdhB (G3257_06080); xanthine dehydrogenase YagT iron-sulfur-binding subunit: paoA (G3257_14560).
5-Hydroxyisourate <=> 5-Hydroxy-2-oxo-4-ureido-2,5-dihydro-1H-imidazole-5-carboxylate. 5-Hydroxyisourate + H2O <=> 5-Hydroxy-2-oxo-4-ureido-2,5-dihydro-1H-imidazole-5-carboxylate (R06601, EC 3.5.2.17). Catalysed by 5-hydroxyisourate hydrolase: uraH (G3257_00105), uraH (G3257_06065).
(S)-Allantoin <=> Allantoate. (S)-Allantoin + H2O <=> Allantoate (R02425, EC 3.5.2.5). Catalysed by allantoinase: puuE (G3257_06070).
Urea <=> HCO3- + Ammonia. Urea + 2 H2O <=> HCO3- + 2 Ammonia (R13420, EC 3.5.1.5). Catalysed by urease subunit alpha: ureC (G3257_19640); urease subunit beta: G3257_19645; urease subunit gamma: G3257_19650.
Ammonia <=> L-Glutamine. ATP + L-Glutamate + Ammonia <=> ADP + Orthophosphate + L-Glutamine (R00253, EC 6.3.1.2). Catalysed by glutamine synthetase: G3257_27080.
Acrylic acid <=> Acrylamide. Acrylic acid + Ammonia <=> Acrylamide + H2O (R05551, EC 3.5.1.4). Catalysed by amidase: G3257_10900, G3257_15950.
Sulfite <=> Sulfate. Sulfite + H2O + 2 Ferricytochrome c <=> Sulfate + 2 Ferrocytochrome c + 2 H+ (R00528, EC 1.8.2.1). Catalysed by sulfite dehydrogenase (cytochrome) subunit A: G3257_10500.
3-Oxoadipate <=> 3-Oxoadipyl-CoA. Succinyl-CoA + 3-Oxoadipate <=> Succinate + 3-Oxoadipyl-CoA (R02990, EC 2.8.3.6). Catalysed by 3-oxoadipate CoA-transferase, alpha subunit: G3257_25435; 3-oxoadipate CoA-transferase, beta subunit: G3257_25430.
Anthranilate <=> Anthraniloyl-CoA. ATP + Anthranilate + CoA <=> AMP + Diphosphate + Anthraniloyl-CoA (R00982, EC 6.2.1.32). Catalysed by 2-aminobenzoate-CoA ligase: G3257_08190.
Anthraniloyl-CoA <=> 2-Amino-5-oxocyclohex-1-enecarbonyl-CoA. Anthraniloyl-CoA + Oxygen + 2 NADH + 2 H+ <=> 2-Amino-5-oxocyclohex-1-enecarbonyl-CoA + H2O + 2 NAD+ (R03998, EC 1.14.13.40). Catalysed by anthraniloyl-CoA monooxygenase: G3257_08195.
Anthraniloyl-CoA <=> 2-Amino-5-oxocyclohex-1-enecarbonyl-CoA. Anthraniloyl-CoA + Oxygen + 2 NADPH + 2 H+ <=> 2-Amino-5-oxocyclohex-1-enecarbonyl-CoA + H2O + 2 NADP+ (R03999, EC 1.14.13.40). Catalysed by anthraniloyl-CoA monooxygenase: G3257_08195.
Thiosulfate <=> Sulfite. Thiosulfate + Cyanide ion <=> Sulfite + Thiocyanate (R01931, EC 2.8.1.1). Catalysed by thiosulfate/3-mercaptopyruvate sulfurtransferase: G3257_05320.
Thiosulfate <=> Tetrathionate. Tetrathionate + 2 e- <=> 2 Thiosulfate (R10150). Catalysed by tetrathionate reductase subunit A: ttrA (G3257_03355); tetrathionate reductase subunit B: G3257_03345; tetrathionate reductase subunit C: nrfD (G3257_03350).
D-Glucose 1-phosphate <=> UDP-glucose. UTP + D-Glucose 1-phosphate <=> Diphosphate + UDP-glucose (R00289, EC 2.7.7.9). Catalysed by UTP--glucose-1-phosphate uridylyltransferase: galU (G3257_13655).
UDP-glucose <=> UDP-glucuronate. UDP-glucose + H2O + 2 NAD+ <=> UDP-glucuronate + 2 NADH + 2 H+ (R00286, EC 1.1.1.22). Catalysed by UDPglucose 6-dehydrogenase: G3257_07855.
O-Phospho-L-serine <=> L-Serine. O-Phospho-L-serine + H2O <=> L-Serine + Orthophosphate (R00582, EC 3.1.3.3). Catalysed by phosphoserine phosphatase: serB (G3257_18505).
(R)-Lactate <=> Pyruvate. (R)-Lactate + NAD+ <=> Pyruvate + NADH + H+ (R00704, EC 1.1.1.28). Catalysed by D-lactate dehydrogenase: G3257_16910.
Ethanol <=> Acetaldehyde. Ethanol + NADP+ <=> Acetaldehyde + NADPH + H+ (R00746, EC 1.1.1.2). Catalysed by alcohol dehydrogenase (NADP+): G3257_15330.
Ethanol <=> Acetaldehyde. Ethanol + NAD+ <=> Acetaldehyde + NADH + H+ (R00754, EC 1.1.1.1). Catalysed by S-(hydroxymethyl)glutathione dehydrogenase / alcohol dehydrogenase: G3257_04310, G3257_05255; alcohol dehydrogenase, propanol-preferring: G3257_16035.
D-Fructose 1-phosphate <=> Glycerone phosphate. D-Fructose 1-phosphate <=> Glycerone phosphate + D-Glyceraldehyde (R02568, EC 4.1.2.13). Catalysed by fructose-bisphosphate aldolase, class II: G3257_26860.
alpha-D-Glucose <=> beta-D-Glucose (R01602, EC 5.1.3.3). Catalysed by aldose 1-epimerase: G3257_01675, G3257_02135, G3257_18910.
beta-D-Glucose <=> D-Glucono-1,5-lactone. beta-D-Glucose + NAD+ <=> D-Glucono-1,5-lactone + NADH + H+ (R01520, EC 1.1.1.47). Catalysed by glucose 1-dehydrogenase: G3257_07080.
beta-D-Glucose <=> D-Glucono-1,5-lactone. beta-D-Glucose + NADP+ <=> D-Glucono-1,5-lactone + NADPH + H+ (R01521, EC 1.1.1.47). Catalysed by glucose 1-dehydrogenase: G3257_07080.
beta-D-Glucose <=> beta-D-Glucose 6-phosphate. ATP + beta-D-Glucose <=> ADP + beta-D-Glucose 6-phosphate (R01600, EC 2.7.1.2). Catalysed by glucokinase: G3257_06730, G3257_12855.
alpha-D-Glucose <=> alpha-D-Glucose 6-phosphate. ATP + alpha-D-Glucose <=> ADP + alpha-D-Glucose 6-phosphate (R01786, EC 2.7.1.2). Catalysed by glucokinase: G3257_06730, G3257_12855.
D-Glucose 1-phosphate <=> alpha-D-Glucose 6-phosphate (R00959, EC 5.4.2.2). Catalysed by phosphoglucomutase: G3257_24370; phosphomannomutase / phosphoglucomutase: G3257_25575.
Butanoyl-CoA <=> Crotonoyl-CoA. Butanoyl-CoA + FAD <=> FADH2 + Crotonoyl-CoA (R01175, EC 1.3.8.1). Catalysed by butyryl-CoA dehydrogenase: G3257_00770.
myo-Inositol <=> 2,4,6/3,5-Pentahydroxycyclohexanone. myo-Inositol + NAD+ <=> 2,4,6/3,5-Pentahydroxycyclohexanone + NADH + H+ (R01183, EC 1.1.1.18). Catalysed by myo-inositol 2-dehydrogenase / D-chiro-inositol 1-dehydrogenase: G3257_12960, iolG (G3257_12965).
2,4,6/3,5-Pentahydroxycyclohexanone <=> 3D-3,5/4-Trihydroxycyclohexane-1,2-dione. 2,4,6/3,5-Pentahydroxycyclohexanone <=> 3D-3,5/4-Trihydroxycyclohexane-1,2-dione + H2O (R02782, EC 4.2.1.44). Catalysed by inosose dehydratase: iolE (G3257_13000).
3D-3,5/4-Trihydroxycyclohexane-1,2-dione <=> 5-Deoxy-D-glucuronate. 3D-3,5/4-Trihydroxycyclohexane-1,2-dione + H2O <=> 5-Deoxy-D-glucuronate (R08603, EC 3.7.1.22). Catalysed by 3D-(3,5/4)-trihydroxycyclohexane-1,2-dione acylhydrolase (decyclizing): iolD (G3257_12995).
5-Deoxy-D-glucuronate <=> 2-Deoxy-5-keto-D-gluconic acid (R08503, EC 5.3.1.30). Catalysed by 5-deoxy-glucuronate isomerase: iolB (G3257_13005).
2-Deoxy-5-keto-D-gluconic acid <=> 2-Deoxy-5-keto-D-gluconic acid 6-phosphate. 2-Deoxy-5-keto-D-gluconic acid + ATP <=> 2-Deoxy-5-keto-D-gluconic acid 6-phosphate + ADP (R05661, EC 2.7.1.92). Catalysed by 5-dehydro-2-deoxygluconokinase: iolC (G3257_12990).
L-Homoserine <=> O-Phospho-L-homoserine. ATP + L-Homoserine <=> ADP + O-Phospho-L-homoserine (R01771, EC 2.7.1.39). Catalysed by homoserine kinase type II: G3257_05285.
O-Phospho-L-homoserine <=> L-Threonine. O-Phospho-L-homoserine + H2O <=> L-Threonine + Orthophosphate (R01466, EC 4.2.3.1). Catalysed by threonine synthase: G3257_15195.
L-Homoserine <=> L-Aspartate 4-semialdehyde. L-Homoserine + NAD+ <=> L-Aspartate 4-semialdehyde + NADH + H+ (R01773, EC 1.1.1.3). Catalysed by homoserine dehydrogenase: G3257_22425.
L-Homoserine <=> L-Aspartate 4-semialdehyde. L-Homoserine + NADP+ <=> L-Aspartate 4-semialdehyde + NADPH + H+ (R01775, EC 1.1.1.3). Catalysed by homoserine dehydrogenase: G3257_22425.
L-Homoserine <=> O-Succinyl-L-homoserine. Succinyl-CoA + L-Homoserine <=> CoA + O-Succinyl-L-homoserine (R01777, EC 2.3.1.46). Catalysed by homoserine O-acetyltransferase/O-succinyltransferase: G3257_04760.
2,4-Diketo-3-deoxy-L-fuconate <=> (S)-Lactate. 2,4-Diketo-3-deoxy-L-fuconate + H2O <=> (S)-Lactate + Pyruvate (R10691, EC 3.7.1.26). Catalysed by 2,4-didehydro-3-deoxy-L-rhamnonate hydrolase: G3257_07680, G3257_26445.
N-Succinyl-LL-2,6-diaminoheptanedioate <=> LL-2,6-Diaminoheptanedioate. N-Succinyl-LL-2,6-diaminoheptanedioate + H2O <=> Succinate + LL-2,6-Diaminoheptanedioate (R02734, EC 3.5.1.18). Catalysed by succinyl-diaminopimelate desuccinylase: G3257_06285, dapE (G3257_20975).
LL-2,6-Diaminoheptanedioate <=> meso-2,6-Diaminoheptanedioate (R02735, EC 5.1.1.7). Catalysed by diaminopimelate epimerase: dapF (G3257_02650).
meso-2,6-Diaminoheptanedioate <=> L-Lysine. meso-2,6-Diaminoheptanedioate <=> L-Lysine + CO2 (R00451, EC 4.1.1.20). Catalysed by diaminopimelate decarboxylase: lysA (G3257_10825).
2-Carboxy-2,5-dihydro-5-oxofuran-2-acetate <=> 2-Oxo-2,3-dihydrofuran-5-acetate. 2-Carboxy-2,5-dihydro-5-oxofuran-2-acetate <=> 2-Oxo-2,3-dihydrofuran-5-acetate + CO2 (R03470, EC 4.1.1.44). Catalysed by 4-carboxymuconolactone decarboxylase: G3257_14410, G3257_26440.
3-Hydroxy-3-(4-methylpent-3-en-1-yl)glutaryl-CoA <=> 7-Methyl-3-oxo-6-octenoyl-CoA. 3-Hydroxy-3-(4-methylpent-3-en-1-yl)glutaryl-CoA <=> 7-Methyl-3-oxo-6-octenoyl-CoA + Acetate (R08090, EC 4.1.3.4). Catalysed by hydroxymethylglutaryl-CoA lyase: G3257_00965.
7-Methyl-3-oxo-6-octenoyl-CoA <=> 5-Methylhex-4-enoyl-CoA + Acetyl-CoA. 7-Methyl-3-oxo-6-octenoyl-CoA + CoA <=> 5-Methylhex-4-enoyl-CoA + Acetyl-CoA (R08091, EC 2.3.1.16). Catalysed by acetyl-CoA acyltransferase: G3257_03790, G3257_16510.
5-Methyl-3-oxo-4-hexenoyl-CoA <=> 3-Methylcrotonyl-CoA. 5-Methyl-3-oxo-4-hexenoyl-CoA + CoA <=> 3-Methylcrotonyl-CoA + Acetyl-CoA (R08095, EC 2.3.1.16). Catalysed by acetyl-CoA acyltransferase: G3257_03790, G3257_16510.
O-Phospho-L-serine <=> 3-Phosphonooxypyruvate. O-Phospho-L-serine + 2-Oxoglutarate <=> 3-Phosphonooxypyruvate + L-Glutamate (R04173, EC 2.6.1.52). Catalysed by phosphoserine aminotransferase: serC (G3257_07805).
2,3,4,5-Tetrahydrodipicolinate <=> (2S,4S)-4-Hydroxy-2,3,4,5-tetrahydrodipicolinate. 2,3,4,5-Tetrahydrodipicolinate + NAD+ + H2O <=> (2S,4S)-4-Hydroxy-2,3,4,5-tetrahydrodipicolinate + NADH + H+ (R04198, EC 1.17.1.8). Catalysed by 4-hydroxy-tetrahydrodipicolinate reductase: dapB (G3257_27515).
2,3,4,5-Tetrahydrodipicolinate <=> (2S,4S)-4-Hydroxy-2,3,4,5-tetrahydrodipicolinate. 2,3,4,5-Tetrahydrodipicolinate + NADP+ + H2O <=> (2S,4S)-4-Hydroxy-2,3,4,5-tetrahydrodipicolinate + NADPH + H+ (R04199, EC 1.17.1.8). Catalysed by 4-hydroxy-tetrahydrodipicolinate reductase: dapB.
3-Chloro-cis,cis-muconate <=> Protoanemonin. 3-Chloro-cis,cis-muconate <=> Protoanemonin + Hydrochloric acid + CO2 (R05390, EC 5.5.1.1). Catalysed by muconate cycloisomerase: G3257_06370.
Protoanemonin <=> cis-Acetylacrylate. Protoanemonin + H2O <=> cis-Acetylacrylate (R05510, EC 3.1.1.45). Catalysed by carboxymethylenebutenolidase: G3257_05300.
2,3,4,5-Tetrahydrodipicolinate <=> N-Succinyl-2-L-amino-6-oxoheptanedioate. Succinyl-CoA + 2,3,4,5-Tetrahydrodipicolinate + H2O <=> CoA + N-Succinyl-2-L-amino-6-oxoheptanedioate (R04365, EC 2.3.1.117). Catalysed by 2,3,4,5-tetrahydropyridine-2,6-dicarboxylate N-succinyltransferase: dapD (G3257_20960).
N-Succinyl-LL-2,6-diaminoheptanedioate <=> N-Succinyl-2-L-amino-6-oxoheptanedioate. N-Succinyl-LL-2,6-diaminoheptanedioate + 2-Oxoglutarate <=> N-Succinyl-2-L-amino-6-oxoheptanedioate + L-Glutamate (R04475, EC 2.6.1.17). Catalysed by N-succinyldiaminopimelate aminotransferase: G3257_20955.
cis-4-Carboxymethylenebut-2-en-4-olide <=> 2-Maleylacetate. cis-4-Carboxymethylenebut-2-en-4-olide + H2O <=> 2-Maleylacetate (R03893, EC 3.1.1.45). Catalysed by carboxymethylenebutenolidase: G3257_05300.
Ethanol <=> Acetaldehyde. Ethanol + 2 Ferricytochrome c <=> 2 Ferrocytochrome c + Acetaldehyde + 2 H+ (R05198, EC 1.1.2.8). Catalysed by alcohol dehydrogenase (cytochrome c): G3257_28140.
2-Chloroethanol <=> Chloroacetaldehyde. 2-Chloroethanol + 2 Ferricytochrome c <=> Chloroacetaldehyde + 2 Ferrocytochrome c + 2 H+ (R05285, EC 1.1.2.8). Catalysed by alcohol dehydrogenase (cytochrome c): G3257_28140.
Chloroacetaldehyde <=> Chloroacetic acid. Chloroacetaldehyde + NAD+ + H2O <=> Chloroacetic acid + NADH + H+ (R05286, EC 1.2.1.3). Catalysed by aldehyde dehydrogenase (NAD+): G3257_06180.
Chloroacetic acid <=> Glycolate. Chloroacetic acid + H2O <=> Glycolate + Hydrochloric acid (R05287, EC 3.8.1.2). Catalysed by 2-haloacid dehalogenase: G3257_25045.
4-Methylmuconolactone <=> 3-Methyl-cis,cis-hexadienedioate (R05300, EC 5.5.1.1). Catalysed by muconate cycloisomerase: G3257_06370.
trans-3-Chloro-2-propene-1-ol <=> trans-3-Chloroallyl aldehyde. trans-3-Chloro-2-propene-1-ol + NAD+ <=> trans-3-Chloroallyl aldehyde + NADH + H+ (R05233, EC 1.1.1.1). Catalysed by S-(hydroxymethyl)glutathione dehydrogenase / alcohol dehydrogenase: G3257_04310, G3257_05255; alcohol dehydrogenase, propanol-preferring: G3257_16035.
trans-3-Chloroallyl aldehyde <=> trans-3-Chloroacrylic acid. trans-3-Chloroallyl aldehyde + H2O <=> trans-3-Chloroacrylic acid + 2 H+ (R05237, EC 1.2.1.3). Catalysed by aldehyde dehydrogenase (NAD+): G3257_06180.
cis-3-Chloro-2-propene-1-ol <=> cis-3-Chloroallyl aldehyde. cis-3-Chloro-2-propene-1-ol + NAD+ <=> cis-3-Chloroallyl aldehyde + NADH + H+ (R05234, EC 1.1.1.1). Catalysed by S-(hydroxymethyl)glutathione dehydrogenase / alcohol dehydrogenase: G3257_04310, G3257_05255; alcohol dehydrogenase, propanol-preferring: G3257_16035.
cis-3-Chloroallyl aldehyde <=> cis-3-Chloroacrylic acid. cis-3-Chloroallyl aldehyde + H2O <=> cis-3-Chloroacrylic acid + 2 H+ (R05238, EC 1.2.1.3). Catalysed by aldehyde dehydrogenase (NAD+): G3257_06180.
Benzoylacetyl-CoA <=> Benzoyl-CoA. Benzoylacetyl-CoA + CoA <=> Benzoyl-CoA + Acetyl-CoA (R05506, EC 2.3.1.16). Catalysed by acetyl-CoA acyltransferase: G3257_03790, G3257_16510.
3-(3-Hydroxyphenyl)propanoic acid <=> 3-(2,3-Dihydroxyphenyl)propanoate. 3-(3-Hydroxyphenyl)propanoic acid + Oxygen + NADH + H+ <=> 3-(2,3-Dihydroxyphenyl)propanoate + H2O + NAD+ (R06786, EC 1.14.13.127). Catalysed by 3-(3-hydroxy-phenyl)propionate hydroxylase: G3257_17225.
cis-2-Chloro-4-carboxymethylenebut-2-en-1,4-olide <=> 2-Chloromaleylacetate. cis-2-Chloro-4-carboxymethylenebut-2-en-1,4-olide + H2O <=> 2-Chloromaleylacetate (R05511, EC 3.1.1.45). Catalysed by carboxymethylenebutenolidase: G3257_05300.
trans-4-Carboxymethylenebut-2-en-4-olide <=> 2-Maleylacetate. trans-4-Carboxymethylenebut-2-en-4-olide + H2O <=> 2-Maleylacetate (R06838, EC 3.1.1.45). Catalysed by carboxymethylenebutenolidase: G3257_05300.
2,5-Dichloro-carboxymethylenebut-2-en-4-olide <=> 2,5-Dichloro-4-oxohex-2-enedioate. 2,5-Dichloro-carboxymethylenebut-2-en-4-olide + H2O <=> 2,5-Dichloro-4-oxohex-2-enedioate (R06835, EC 3.1.1.45). Catalysed by carboxymethylenebutenolidase: G3257_05300.
1-Hydroxymethylnaphthalene <=> 1-Naphthaldehyde. 1-Hydroxymethylnaphthalene + NAD+ <=> 1-Naphthaldehyde + NADH + H+ (R06917, EC 1.1.1.1). Catalysed by S-(hydroxymethyl)glutathione dehydrogenase / alcohol dehydrogenase: G3257_04310, G3257_05255; alcohol dehydrogenase, propanol-preferring: G3257_16035.
(2-Naphthyl)methanol <=> 2-Naphthaldehyde. (2-Naphthyl)methanol + NAD+ <=> 2-Naphthaldehyde + NADH + H+ (R06927, EC 1.1.1.1). Catalysed by S-(hydroxymethyl)glutathione dehydrogenase / alcohol dehydrogenase: G3257_04310, G3257_05255; alcohol dehydrogenase, propanol-preferring: G3257_16035.
2-Phenylacetamide <=> Phenylacetic acid. 2-Phenylacetamide + H2O <=> Phenylacetic acid + Ammonia (R02540, EC 3.5.1.4). Catalysed by amidase: G3257_10900, G3257_15950.
Benzamide <=> Benzoate. Benzamide + H2O <=> Benzoate + Ammonia (R05590, EC 3.5.1.4). Catalysed by amidase: G3257_10900, G3257_15950.
Trinitrotoluene <=> 4-Hydroxylamino-2,6-dinitrotoluene. Trinitrotoluene + 2 NADPH + 2 H+ <=> 4-Hydroxylamino-2,6-dinitrotoluene + 2 NADP+ + H2O (R08014, EC 1.-.-.-). Catalysed by N-ethylmaleimide reductase: G3257_14360.
Trinitrotoluene <=> 4-Hydroxylamino-2,6-dinitrotoluene. Trinitrotoluene + 2 NADH + 2 H+ <=> 4-Hydroxylamino-2,6-dinitrotoluene + 2 NAD+ + H2O (R08017, EC 1.-.-.-). Catalysed by N-ethylmaleimide reductase: G3257_14360.
Trinitrotoluene <=> 2-Hydroxylamino-4,6-dinitrotoluene. Trinitrotoluene + 2 NADH + 2 H+ <=> 2-Hydroxylamino-4,6-dinitrotoluene + 2 NAD+ + H2O (R08042, EC 1.-.-.-). Catalysed by N-ethylmaleimide reductase: G3257_14360.
5-Fluoromuconolactone <=> 2-Maleylacetate. 5-Fluoromuconolactone + H2O <=> 2-Maleylacetate + Hydrofluoric acid (R08120, EC 3.1.1.45). Catalysed by carboxymethylenebutenolidase: G3257_05300.
3-Fluoro-cis,cis-muconate <=> 4-Fluoromuconolactone (R08116, EC 5.5.1.1). Catalysed by muconate cycloisomerase: G3257_06370.
4-Fluoromuconolactone <=> 2-Maleylacetate. 4-Fluoromuconolactone + H2O <=> 2-Maleylacetate + Hydrofluoric acid (R08121, EC 3.1.1.45). Catalysed by carboxymethylenebutenolidase: G3257_05300.
L-Fucose <=> L-Fucono-1,5-lactone. L-Fucose + NAD+ <=> L-Fucono-1,5-lactone + NADH + H+ (R08926, EC 1.1.1.122). Catalysed by D-threo-aldose 1-dehydrogenase: G3257_07660, G3257_15070.
L-Fucono-1,5-lactone <=> L-Fuconate. L-Fucono-1,5-lactone + H2O <=> L-Fuconate (R10689, EC 3.1.1.120). Catalysed by L-fucono-1,5-lactonase: G3257_07665.
2-Dehydro-3-deoxy-L-fuconate <=> 2,4-Diketo-3-deoxy-L-fuconate. 2-Dehydro-3-deoxy-L-fuconate + NAD+ <=> 2,4-Diketo-3-deoxy-L-fuconate + NADH + H+ (R10690, EC 1.1.1.434). Catalysed by 2-dehydro-3-deoxy-L-fuconate 4-dehydrogenase: G3257_07675.
2,3,5-Trichlorodienelactone <=> 2,3,5-Trichloromaleylacetate. 2,3,5-Trichlorodienelactone + H2O <=> 2,3,5-Trichloromaleylacetate (R09136, EC 3.1.1.45). Catalysed by carboxymethylenebutenolidase: G3257_05300.
3-Chloro-2-methyldienelactone <=> 3-Chloro-2-methylmaleylacetate. 3-Chloro-2-methyldienelactone + H2O <=> 3-Chloro-2-methylmaleylacetate (R09220, EC 3.1.1.45). Catalysed by carboxymethylenebutenolidase: G3257_05300.
2-Chloro-5-methyl-cis-dienelactone <=> 2-Chloro-5-methylmaleylacetate. 2-Chloro-5-methyl-cis-dienelactone + H2O <=> 2-Chloro-5-methylmaleylacetate (R09222, EC 3.1.1.45). Catalysed by carboxymethylenebutenolidase: G3257_05300.
3-Hydroxyaminophenol <=> Aminohydroquinone (R06988, EC 5.4.4.3). Catalysed by 3-(hydroxyamino)phenol mutase: glnA (G3257_06580).
3-Hydroxyaminophenol <=> 4-Aminocatechol (R09284, EC 5.4.4.3). Catalysed by 3-(hydroxyamino)phenol mutase: glnA.
Ethanol <=> Acetaldehyde. Ethanol + Ubiquinone <=> Acetaldehyde + Ubiquinol (R09479, EC 1.1.5.5). Catalysed by alcohol dehydrogenase (quinone), cytochrome c subunit: G3257_28290.
1D-chiro-Inositol <=> 1-Keto-D-chiro-inositol. 1D-chiro-Inositol + NAD+ <=> 1-Keto-D-chiro-inositol + NADH + H+ (R09951, EC 1.1.1.369). Catalysed by myo-inositol 2-dehydrogenase / D-chiro-inositol 1-dehydrogenase: G3257_12960, iolG.
Methanesulfonic acid <=> Sulfite. Methanesulfonic acid + Reduced FMN + Oxygen <=> FMN + Sulfite + H2O + Formaldehyde (R10206, EC 1.14.14.34, 1.14.14.5). Catalysed by FMN reductase: msuE (G3257_01360), ssuE (G3257_12115); alkanesulfonate monooxygenase: ssuD (G3257_12125), G3257_17195, G3257_17200.
3,24-Dioxocholest-4-en-26-oyl-CoA <=> 3-Oxochol-4-en-24-oyl-CoA. 3,24-Dioxocholest-4-en-26-oyl-CoA + CoA <=> 3-Oxochol-4-en-24-oyl-CoA + Propanoyl-CoA (R13467, EC 2.3.1.16). Catalysed by acetyl-CoA acyltransferase: G3257_03790, G3257_16510.
3,22-Dioxochol-4-en-24-oyl-CoA <=> 3-Oxopregnene-20-carboxyl-CoA. 3,22-Dioxochol-4-en-24-oyl-CoA + CoA <=> 3-Oxopregnene-20-carboxyl-CoA + Acetyl-CoA (R13471, EC 2.3.1.16). Catalysed by acetyl-CoA acyltransferase: G3257_03790, G3257_16510.
(2E)-3-[(3aS,4S,5R,7aS)-5-Hydroxy-7a-methyl-1-oxooctahydro-1H-inden-4-yl]prop-2-enoyl-CoA <=> 3-[(3aS,4S,5R,7aS)-5-Hydroxy-7a-methyl-1-oxooctahydro-1H-inden-4-yl]-3-hydroxypropanoyl-CoA. (2E)-3-[(3aS,4S,5R,7aS)-5-Hydroxy-7a-methyl-1-oxooctahydro-1H-inden-4-yl]prop-2-enoyl-CoA + H2O <=> 3-[(3aS,4S,5R,7aS)-5-Hydroxy-7a-methyl-1-oxooctahydro-1H-inden-4-yl]-3-hydroxypropanoyl-CoA (R13477, EC 4.2.1.-). Catalysed by enoyl-CoA hydratase: G3257_18780.
3-[(3aS,4S,5R,7aS)-5-Hydroxy-7a-methyl-1-oxooctahydro-1H-inden-4-yl]-3-oxopropanoyl-CoA <=> (3aS,4S,5R,7aS)-5-Hydroxy-7a-methyl-1-oxooctahydro-1H-indene-4-carboxyl-CoA + Acetyl-CoA. 3-[(3aS,4S,5R,7aS)-5-Hydroxy-7a-methyl-1-oxooctahydro-1H-inden-4-yl]-3-oxopropanoyl-CoA + CoA <=> (3aS,4S,5R,7aS)-5-Hydroxy-7a-methyl-1-oxooctahydro-1H-indene-4-carboxyl-CoA + Acetyl-CoA (R13479, EC 2.3.1.16). Catalysed by acetyl-CoA acyltransferase: G3257_03790, G3257_16510.
9-Carboxy-6-methyl-3,7-dioxononanoyl-CoA <=> 7-Carboxy-4-methyl-5-oxoheptanoyl-CoA. 9-Carboxy-6-methyl-3,7-dioxononanoyl-CoA + CoA <=> 7-Carboxy-4-methyl-5-oxoheptanoyl-CoA + Acetyl-CoA (R13483, EC 2.3.1.16). Catalysed by acetyl-CoA acyltransferase: G3257_03790, G3257_16510.
4-Nitrobenzoate <=> 4-Hydroxylaminobenzoate. 4-Nitrobenzoate + 2 NADPH + 2 H+ <=> 4-Hydroxylaminobenzoate + 2 NADP+ + H2O (R13557, EC 1.7.1.-). Catalysed by 4-nitrobenzoate reductase: G3257_24060.

Other genes on the map
fdx (G3257_15485): ISC system 2Fe-2S type ferredoxin [K04755]
fdx (G3257_21535): ISC system 2Fe-2S type ferredoxin [K04755]

Modules complete in this genome
Pentose phosphate pathway, non-oxidative phase, fructose-6P => ribose-5P (M00007)
Assimilatory sulfate reduction, sulfate => H2S (M00176)
Assimilatory nitrate reduction, nitrate => ammonia (M00531)
Dissimilatory nitrate reduction, nitrate => ammonia (M00530)
Phosphate acetyltransferase-acetate kinase pathway, acetyl-CoA => acetate (M00579)
CAM (Crassulacean acid metabolism), dark (M00168)
Methylcitrate cycle (M00982)

Related pathways
Glycolysis / Gluconeogenesis; Citrate cycle (TCA cycle); Pentose phosphate pathway; Fructose and mannose metabolism; Ascorbate and aldarate metabolism; Purine metabolism; Glycine, serine and threonine metabolism; Lysine biosynthesis; Lysine degradation; Tyrosine metabolism; Phenylalanine metabolism; Chlorocyclohexane and chlorobenzene degradation; Benzoate degradation; Fluorobenzoate degradation; Inositol phosphate metabolism; Pyruvate metabolism; Toluene degradation; Chloroalkane and chloroalkene degradation; Naphthalene degradation; Aminobenzoate degradation; Glyoxylate and dicarboxylate metabolism; Nitrotoluene degradation; Styrene degradation; Methane metabolism; Carbon fixation in photosynthetic organisms; Vitamin B6 metabolism; Nicotinate and nicotinamide metabolism; Pinene, camphor and geraniol degradation; Nitrogen metabolism; Sulfur metabolism
